Pathway: Exopolysaccharide biosynthesis - Cutibacterium acnes C1
KEGG pathway pacc00543
Organism: Cutibacterium acnes C1 (Prokaryotes > Bacteria > Actinomycetota > Cutibacterium)
The steps and any description are KEGG's general ones. This genome's genes are matched to them by orthology.
Class: Metabolism > Glycan biosynthesis and metabolism

## Genes
  PAC1_06525: glycosyltransferase, group 4 family protein [K02851; EC 2.7.8.33, 2.7.8.35]
  PAC1_09075: serine O-acetyltransferase [K00640; EC 2.3.1.30]
  PAC1_08735: hypothetical protein [K16557; EC 2.4.-.-]
